Alanine and aspartate metabolism in Enterococcus faecium VRE 13
Subsystem of AGORA2 Enterococcus faecium VRE 13, a genome-scale metabolic model of Enterococcus faecium VRE 13, version 2.01. It holds 6 reactions and 8 genes.

- L-alanine ⇌ D-alanine in the cytosol. Alanine Racemase (EC 5.1.1.1), encoded by 1157474.3.199.peg.
- 2 D-alanine + ATP → ADP + D-Alanyl-D-alanine + H+ + phosphate in the cytosol. D-alanine--D-alanine ligase (EC 6.3.2.4), no gene assigned.
- N(omega)-(L-Arginino)succinate ⇌ L-arginine + Fumarate in the cytosol. Argininosuccinate Lyase (EC 4.3.2.1), encoded by 1157474.3.1333_25.peg.
- L-aspartate + ATP + L-glutamine + H2O → AMP + L-asparagine + L-glutamate + H+ + Diphosphate in the cytosol. Asparagine Synthase (Glutamine-Hydrolysing) (EC 6.3.5.4), encoded by 1157474.3.804_11.peg.
- L-asparagine + H2O → L-aspartate + Ammonium in the cytosol. L-Asparagine Amidohydrolase / Cyanoamino Acid Metabolism / Nitrogen Metabolism Ec:3.5.1.1 Ec:3.5.1.38, encoded by 1157474.3.1889_15.peg.
- 2-Oxoglutarate + L-aspartate ⇌ L-glutamate + Oxaloacetate in the cytosol. Aspartate Transaminase (EC 2.6.1.1), encoded by 1157474.3.1615.peg or 1157474.3.1796.peg or 1157474.3.2408.peg or 1157474.3.2500.peg.